De Novo Triacylglycerol Biosynthesis TG(i-19:0/i-22:0/i-18:0) (SMP0107281, PW108322)

Organism: Rattus norvegicus
Category: Metabolic

Summary:
A triglyceride (TG, triacylglycerol, TAG, or triacylglyceride) is an ester derived from glycerol and three fatty acids. Triglycerides are the main constituents of body fat in humans and other animals, as well as vegetable fat. They are also present in the blood to enable the bidirectional transference of adipose fat and blood glucose from the liver, and are a major component of human skin oils (Wikipedia). De novo biosynthesis of triglycerides is also known as the phosphatidic acid pathway, and it is mainly associated with the liver and adipose tissue. All membrane-localized enzymes are coloured dark green in the image. First, dihydroxyacetone phosphate (or glycerone phosphate) from glycolysis is used by the cytosolic enzyme glycerol-3-phosphate dehydrogenase [NAD(+)] to synthesize sn-glycerol 3-phosphate. Second, the mitochondrial outer membrane enzyme glycerol-3-phosphate acyltransferase esterifies an acyl-group to the sn-1 position of sn-glycerol 3-phosphate to form 1-acyl-sn-glycerol 3-phosphate (lysophosphatidic acid or LPA). The next three steps are localized to the endoplasmic reticulum membrane. The enzyme 1-acyl-sn-glycerol-3-phosphate acyltransferase converts LPA into phosphatidic acid (1,2-diacyl-sn-glycerol 3-phosphate) by esterifying an acyl-group to the sn-2 position of the glycerol backbone. Next, magnesium-dependent phosphatidate phosphatase catalyzes the conversion of phosphatidic acid into diacylglycerol. Last, the enzyme diacylglycerol O-acyltransferase synthesizes triacylglycerol from diacylglycerol and a fatty acyl-CoA.

Reactions:
1. NADH + Dihydroxyacetone phosphate + Hydrogen Ion => NAD + Glycerol 3-phosphate; catalyst: Glycerol-3-phosphate dehydrogenase [NAD(+)], cytoplasmic (Gpd1l)
2. Isononadecanoyl-CoA + Glycerol 3-phosphate => Coenzyme A + LPA(i-19:0/0:0); catalyst: Glycerol-3-phosphate acyltransferase 2, mitochondrial (Gpat2)
3. Transport: LPA(i-19:0/0:0) [Mitochondrial Outer Membrane] => LPA(i-19:0/0:0) [Endoplasmic Reticulum Membrane]
4. LPA(i-19:0/0:0) + Isodocosanoyl-CoA => Coenzyme A + PA(i-19:0/i-22:0); catalyst: 1-acylglycerol-3-phosphate O-acyltransferase 1
5. Water + PA(i-19:0/i-22:0) => DG(i-19:0/i-22:0/0:0) + Phosphate; catalyst: Lipin 2
6. DG(i-19:0/i-22:0/0:0) + Isooctadecanoyl-CoA => Coenzyme A + TG(i-19:0/i-22:0/i-18:0); catalyst: Diacylglycerol O-acyltransferase (Dgat1)

Linked pathways:
Glycolysis via Dihydroxyacetone phosphate

Proteins:
Glycerol-3-phosphate dehydrogenase [NAD(+)] (Gpd1l, D3ZAP9); Glycerol-3-phosphate acyltransferase 2, mitochondrial (Gpat2, D3ZI76); 1-acylglycerol-3-phosphate O-acyltransferase 1; Lipin 2; Diacylglycerol O-acyltransferase 1 (Dgat1, Q9ERM3)

Metabolites:
Coenzyme A; DG(i-19:0/i-22:0/0:0); Dihydroxyacetone phosphate; Glycerol 3-phosphate; Hydrogen Ion; Isodocosanoyl-CoA; Isononadecanoyl-CoA; Isooctadecanoyl-CoA; LPA(i-19:0/0:0); NAD; NADH; PA(i-19:0/i-22:0); Phosphate; TG(i-19:0/i-22:0/i-18:0); Water